One subsystem of B_thetaiotaomicron_VPI5482 (cumbof/muODE), a genome-scale metabolic model of an organism or community that the file does not name: 5 reactions and 7 genes.

- ATP + NH3 + Undecaprenyl-diphospho-N-acetylmuramoyl-(N-acetylglucosamine)-L-alanyl-D-glutamyl-L-lysyl-D-alanyl-D-alanine -> H+ + ADP + Phosphate + Undecaprenyl-diphospho-N-acetylmuramoyl-(N-acetylglucosamine)-L-alanyl-D-glutaminyl-L-lysyl-D-alanyl-D-alanine in the cytosol. glutamine synthetase, putative (EC 6.3.1.2), encoded by NC_004663_1_4453 or NC_004663_1_551.
- ATP + NH3 + Undecaprenyl-diphospho-N-acetylmuramoyl--N-acetylglucosamine-L-ala-D-glu-meso-2-6-diaminopimeloyl-D-ala-D-ala -> H+ + ADP + Phosphate + Undecaprenyl-diphospho-N-acetylmuramoyl-(N-acetylglucosamine)-L-alanyl-D-glutaminyl-meso-2,6-diaminopimeloyl-D-alanyl-D-alanine in the cytosol. glutamine synthetase, putative (EC 6.3.1.2), encoded by NC_004663_1_4453 or NC_004663_1_551.
- H2O + NADP + L-Glutamate <-> H+ + NADPH + 2-Oxoglutarate + NH3 in the cytosol. L-Glutamate:NADP+ oxidoreductase (deaminating) (EC 1.4.1.3, 1.4.1.4), encoded by ((NC_004663_1_4424 or NC_004663_1_561) and NC_004663_1_562) or NC_004663_1_2019 or NC_004663_1_2022.
- 2 H+ + 2-Oxoglutarate + L-Glutamine + 2 Reducedferredoxin -> 2 L-Glutamate + 2 Oxidizedferredoxin in the cytosol. L-Glutamate:ferredoxin oxidoreductase (transaminating) (EC 1.4.7.1), encoded by NC_004663_1_562.
- ATP + L-Glutamate + NH3 -> H+ + ADP + Phosphate + L-Glutamine in the cytosol. L-Glutamate:ammonia ligase (ADP-forming) (EC 6.3.1.2), encoded by NC_004663_1_4453 or NC_004663_1_551.

Subsystem: ammonia assimilation cycle II